Butirosin and neomycin biosynthesis in Deinococcus radiodurans (strain ATCC 13939 / DSM 20539 / JCM 16871 / LMG 4051 / NBRC 15346 / NCIMB 9279 / R1 / VKM B-1422)
Subsystem of Path2Models BMID000000141241, a genome-scale metabolic model of Deinococcus radiodurans (strain ATCC 13939 / DSM 20539 / JCM 16871 / LMG 4051 / NBRC 15346 / NCIMB 9279 / R1 / VKM B-1422). It holds 1 reaction and 1 gene.
The model assigns no subsystems; reactions are grouped by the KEGG pathway of their KEGG reaction, so a group may be only a fragment of its pathway. Arrows are two-way because the pipeline did not curate directions.

reaction | equation | compartment | EC | gene rule | PMID
ATP:D-glucose 6-phosphotransferase | H(+) + beta-D-glucose 6-phosphate(2-) + ADP <=> ATP + D-glucopyranose | intracellular | 2.7.1.1, 2.7.1.2 | DR_2296 | -